Alanine, aspartate and glutamate metabolism in Paucilactobacillus vaccinostercus DSM 20634
Subsystem of Lactobacillus vaccinostercus DSM 20634 (Tjmoutinho/Lactobacillus), a genome-scale metabolic model of Paucilactobacillus vaccinostercus DSM 20634. It holds 12 reactions and 22 genes.
The model file names no subsystems; reactions are grouped by the subsystem or pathway that their identifiers have in BiGG, VMH, KEGG or MetaCyc, so a group may be only a fragment of its pathway.

reaction | equation | compartment | EC | gene rule | PMID
rxn00509_c: Succinate-semialdehyde:NADP+ oxidoreductase | H2O + NADP + 4-Oxobutanoate → NADPH + Succinate + 2 H+ | cytosol | 1.2.1.16, 1.2.1.79 | 1423813_._3_._peg_._1107 or 1423813_._3_._peg_._2032 | -
rxn00345_c: N-Acetyl-L-aspartate amidohydrolase | H2O + N-Acetyl-L-aspartate ⇌ Acetate + L-Aspartate | cytosol | 3.5.1.15 | 1423813_._3_._peg_._1624 | -
rxn00260_c: L-Aspartate:2-oxoglutarate aminotransferase | 2-Oxoglutarate + L-Aspartate ⇌ L-Glutamate + Oxaloacetate | cytosol | 2.6.1.1 | 1423813_._3_._peg_._1649 or 1423813_._3_._peg_._1667 or 1423813_._3_._peg_._1863 or 1423813_._3_._peg_._1881 or 1423813_._3_._peg_._1950 or 1423813_._3_._peg_._35 or 1423813_._3_._peg_._740 or 1423813_._3_._peg_._751 or 1423813_._3_._peg_._984 | -
rxn00187_c: L-Glutamate:ammonia ligase (ADP-forming) | ATP + NH3 + L-Glutamate → ADP + Phosphate + L-Glutamine + H+ | cytosol | 6.3.1.2 | 1423813_._3_._peg_._924 | -
rxn00085_c: L-Glutamate:NADP+ oxidoreductase (transaminating) | NADP + 2 L-Glutamate ⇌ NADPH + 2-Oxoglutarate + L-Glutamine + H+ | cytosol | 1.4.1.13 | 1423813_._3_._peg_._1706 and 1423813_._3_._peg_._1707 | -
rxn00184_c: L-Glutamate:NADP+ oxidoreductase (deaminating) | H2O + NADP + L-Glutamate ⇌ NADPH + NH3 + 2-Oxoglutarate + H+ | cytosol | 1.4.1.3, 1.4.1.4 | 1423813_._3_._peg_._60 | -
rxn01434_c: L-Citrulline:L-aspartate ligase (AMP-forming) | ATP + L-Aspartate + Citrulline ⇌ PPi + AMP + 2 H+ + L-Argininosuccinate | cytosol | 6.3.4.5 | 1423813_._3_._peg_._576 | -
rxn00802_c: 2-(Nomega-L-arginino)succinate arginine-lyase (fumarate-forming) | L-Argininosuccinate ⇌ L-Arginine + Fumarate | cytosol | 4.3.2.1 | 1423813_._3_._peg_._577 | -
rxn00347_c: L-Aspartate ammonia-lyase | L-Aspartate ⇌ NH3 + Fumarate | cytosol | 3.5.1.38, 4.3.1.1 | 1423813_._3_._peg_._1169 or 1423813_._3_._peg_._1433 | -
rxn00342_c: L-Asparagine amidohydrolase | H2O + L-Asparagine ⇌ NH3 + L-Aspartate | cytosol | 3.5.1.1, 3.5.1.38 | 1423813_._3_._peg_._46 | -
rxn00508_c: Succinate-semialdehyde:NAD+ oxidoreductase | H2O + NAD + 4-Oxobutanoate → NADH + Succinate + 2 H+ | cytosol | 1.2.1.16, 1.2.1.24 | 1423813_._3_._peg_._1107 or 1423813_._3_._peg_._2032 | -
rxn00113_c: Carbon-dioxide:ammonia ligase (ADP-forming,carbamate-phosphorylating) | H2O + 2 ATP + CO2 + NH3 ⇌ 2 ADP + Phosphate + 3 H+ + Carbamoylphosphate | cytosol | 6.3.4.16, 6.3.4.16- | 1423813_._3_._peg_._1228 | -